Drug metabolism - other enzymes in Enterococcus durans
Subsystem of 53345.74 (emmamglass/Bacterial_Pathogens_GENRE_Database), a genome-scale metabolic model of Enterococcus durans. It holds 8 reactions and 12 genes.
The model file names no subsystems; reactions are grouped by the subsystem or pathway that their identifiers have in BiGG, VMH, KEGG or MetaCyc, so a group may be only a fragment of its pathway.
Gene identifiers with a prefix, such as edu:LIU_01135, appear to be sequence matches in KEGG and can belong to other species.

1. 5'-deoxy-5-fluorocytidine aminohydrolase (rxn11749_c), EC 3.5.4.5
   5'-Deoxy-5-fluorocytidine + H2O + H+ ⇌ Doxifluridine + NH3  (cytosol)
   Genes: edu:LIU_01135 or sagp:V193_04415 or dau:Daud_2046

2. ATP:5-fluorodeoxyuridine 5'-phosphotransferase (rxn11761_c), EC 2.7.1.21
   Floxuridine + ATP ⇌ 5-Fluorodeoxyuridine monophosphate + ADP + H+  (cytosol)
   Genes: efau:EFAU085_02368

3. 6-Methylthiopurine 5'-Monophosphate Ribonucleotide:Diphosphate Phospho-D-Ribosyltransferase (rxn11766_c), EC 2.4.2.8
   6-Methylmercaptopurine + PRPP ⇌ 6-Methylthioinosine-5'-monophosphate + PPi + H+  (cytosol)
   Genes: edu:LIU_02335

4. 6-Thioinosine 5'-Monophosphate:Diphosphate Phospho-D-Ribosyltransferase (rxn11765_c), EC 2.4.2.8
   Mercaptopurine + PRPP ⇌ 6-Thioinosine 5'-monophosphate + PPi + H+  (cytosol)
   Genes: edu:LIU_02335

5. 6-thioinosine 5'-monophosphate:NAD+ oxidoreductase (rxn11768_c), EC 1.1.1.205
   6-Thioinosine 5'-monophosphate + H2O + NAD ⇌ 6-Thioxanthine 5'-monophosphate + NADH + H+  (cytosol)
   Genes: anm:GFC28_2676 or ton:TON_1884 or tdn:Suden_0770 or edu:LIU_01375

6. 6-Thioxanthine 5'-Monophosphate:L-Glutamine Amido-Ligase (Amp-Forming) (rxn11772_c), EC 6.3.5.2
   6-Thioxanthine 5'-monophosphate + H2O + ATP + L-Glutamine ⇌ 6-Thioguanosine monophosphate + PPi + AMP + L-Glutamate + 3 H+  (cytosol)
   Genes: lsz:JCM16776_0247 or edu:LIU_01165

7. 6-Thioguanosine Monophosphate:Diphosphate Phospho-D-Ribosyltransferase (rxn11773_c), EC 2.4.2.8
   Thioguanine + PRPP ⇌ PPi + H+ + 6-Thioguanosine monophosphate  (cytosol)
   Genes: edu:LIU_02335

8. ATP:5-fluorouridine 5'-phosphotransferase (rxn11760_c), EC 2.7.1.48
   5-Fluorouridine + ATP ⇌ 5-Fluorouridine monophosphate + ADP + H+  (cytosol)
   Genes: edu:LIU_00400

Genes: edu:LIU_01135, sagp:V193_04415, dau:Daud_2046, lsz:JCM16776_0247, edu:LIU_01165, anm:GFC28_2676, ton:TON_1884, tdn:Suden_0770, edu:LIU_01375, efau:EFAU085_02368, edu:LIU_02335, edu:LIU_00400